Pathway: Nucleotide metabolism - Treponema vincentii
KEGG pathway trz01232
Organism: Treponema vincentii (Prokaryotes > Bacteria > Spirochaetota > Treponema)
Genes are placed on KEGG's reference pathway by orthology. The organism may not use every step.
Class: Pathway map

Deoxyribonucleotide biosynthesis, ADP/GDP/CDP/UDP => dATP/dGTP/dCTP/dUTP (module M00053, complete in this genome):
(1) ADP => dADP. dADP + Thioredoxin disulfide + H2O <=> Thioredoxin + ADP (R02017, EC 1.17.4.1). Catalysed by ribonucleoside-diphosphate reductase alpha chain: GWP43_08240; ribonucleoside-diphosphate reductase beta chain: GWP43_00180.
(2) dADP <=> dATP. ATP + dADP <=> ADP + dATP (R01137, EC 2.7.4.6). Catalysed by nucleoside-diphosphate kinase: GWP43_02205.
(3) New starting compound: GDP => dGDP. dGDP + Thioredoxin disulfide + H2O <=> GDP + Thioredoxin (R02019, EC 1.17.4.1). Catalysed by ribonucleoside-diphosphate reductase alpha chain: GWP43_08240; ribonucleoside-diphosphate reductase beta chain: GWP43_00180.
(4) dGDP <=> dGTP. ATP + dGDP <=> ADP + dGTP (R01857, EC 2.7.4.6). Catalysed by nucleoside-diphosphate kinase: GWP43_02205.
(5) New starting compound: CDP => dCDP. dCDP + Thioredoxin disulfide + H2O <=> Thioredoxin + CDP (R02024, EC 1.17.4.1). Catalysed by ribonucleoside-diphosphate reductase alpha chain: GWP43_08240; ribonucleoside-diphosphate reductase beta chain: GWP43_00180.
(6) dCDP <=> dCTP. ATP + dCDP <=> ADP + dCTP (R02326, EC 2.7.4.6). Catalysed by nucleoside-diphosphate kinase: GWP43_02205.
(7) New starting compound: UDP <=> dUDP. dUDP + Thioredoxin disulfide + H2O <=> Thioredoxin + UDP (R02018, EC 1.17.4.1). Catalysed by ribonucleoside-diphosphate reductase alpha chain: GWP43_08240; ribonucleoside-diphosphate reductase beta chain: GWP43_00180.
(8) dUDP <=> dUTP. ATP + dUDP <=> ADP + dUTP (R02331, EC 2.7.4.6). Catalysed by nucleoside-diphosphate kinase: GWP43_02205.

Pyrimidine deoxyribonucleotide biosynthesis, UDP => dTTP (module M00938, complete in this genome):
(1) UDP <=> dUDP. Reaction R02018 (GWP43_08240, GWP43_00180), as in step 7 of module M00053.
(2) dUDP <=> dUTP. Reaction R02331 (GWP43_02205), as in step 8 of module M00053.
(3) dUTP => dUMP. dUTP + H2O <=> dUMP + Diphosphate (R02100, EC 3.6.1.23). Catalysed by dUTP diphosphatase: GWP43_03390.
(4) dUMP => dTMP. 5,10-Methylenetetrahydrofolate + dUMP + NADPH + H+ <=> Tetrahydrofolate + dTMP + NADP+ (R06613, EC 2.1.1.148). Catalysed by thymidylate synthase (FAD): GWP43_13615.
(5) dTMP => dTDP. ATP + dTMP <=> ADP + dTDP (R02094, EC 2.7.4.9). Catalysed by dTMP kinase: tmk (GWP43_10410).
(6) dTDP <=> dTTP. ATP + dTDP <=> ADP + dTTP (R02093, EC 2.7.4.6). Catalysed by nucleoside-diphosphate kinase: GWP43_02205.

Pyrimidine ribonucleotide biosynthesis, UMP => UDP/UTP,CDP/CTP (module M00052, complete in this genome):
(1) UMP <=> UDP. ATP + UMP <=> ADP + UDP (R00158, EC 2.7.4.22). Catalysed by uridylate kinase: GWP43_09680.
(2) UDP <=> UTP. ATP + UDP <=> ADP + UTP (R00156, EC 2.7.4.6). Catalysed by nucleoside-diphosphate kinase: GWP43_02205.
(3) UTP => CTP. ATP + UTP + Ammonia <=> ADP + Orthophosphate + CTP (R00571, EC 6.3.4.2). Catalysed by CTP synthase: GWP43_07355. Alternatively: ATP + UTP + L-Glutamine + H2O <=> ADP + Orthophosphate + CTP + L-Glutamate (R00573, EC 6.3.4.2). Catalysed by CTP synthase: GWP43_07355.
(4) CTP <=> CDP. ATP + CDP <=> ADP + CTP (R00570, EC 2.7.4.6). Catalysed by nucleoside-diphosphate kinase: GWP43_02205.

Guanine ribonucleotide degradation, GMP => Urate (module M00959, complete in this genome):
(1) GMP => Guanosine. GMP + H2O <=> Guanosine + Orthophosphate (R01227, EC 3.1.3.5). Catalysed by 5'-nucleotidase / UDP-sugar diphosphatase: GWP43_10070.
(2) Guanosine <=> Guanine. Guanosine + Orthophosphate <=> Guanine + alpha-D-Ribose 1-phosphate (R02147, EC 2.4.2.1). Catalysed by purine-nucleoside phosphorylase: GWP43_13185; purine-nucleoside phosphorylase: deoD (GWP43_04110).
(3) Guanine => Xanthine. Guanine + H2O <=> Xanthine + Ammonia (R01676, EC 3.5.4.3). Catalysed by guanine deaminase: GWP43_11925.
(4) Xanthine => Urate. Xanthine + NAD+ + H2O <=> Urate + NADH + H+ (R02103, EC 1.17.1.4). Catalysed by xanthine dehydrogenase molybdenum-binding subunit: xdhA (GWP43_11915); xanthine dehydrogenase FAD-binding subunit: xdhB (GWP43_11910); xanthine dehydrogenase iron-sulfur-binding subunit: GWP43_11905.

Guanine ribonucleotide biosynthesis, IMP => GDP,GTP (module M00050, partly present):
(1) IMP => Xanthosine 5'-phosphate. IMP + NAD+ + H2O <=> Xanthosine 5'-phosphate + NADH + H+ (R01130, EC 1.1.1.205). Catalysed by IMP dehydrogenase: GWP43_13880.
(2) Xanthosine 5'-phosphate => GMP. ATP + Xanthosine 5'-phosphate + Ammonia <=> AMP + Diphosphate + GMP (R01230, EC 6.3.5.2). Catalysed by GMP synthase (glutamine-hydrolysing): guaA (GWP43_08085). Alternatively: ATP + Xanthosine 5'-phosphate + L-Glutamine + H2O <=> AMP + Diphosphate + GMP + L-Glutamate (R01231, EC 6.3.5.2). Catalysed by GMP synthase (glutamine-hydrolysing): guaA.
(3) GMP <=> GDP. Reaction R00332. No gene is listed for this step.
(4) GDP <=> GTP. ATP + GDP <=> ADP + GTP (R00330, EC 2.7.4.6). Catalysed by nucleoside-diphosphate kinase: GWP43_02205.

Adenine ribonucleotide degradation, AMP => Urate (module M00958, partly present):
(1) AMP => IMP. Reaction R00181. No gene is listed for this step.
(2) IMP => Inosine. IMP + H2O <=> Inosine + Orthophosphate (R01126, EC 3.1.3.5). Catalysed by 5'-nucleotidase / UDP-sugar diphosphatase: GWP43_10070.
(3) From the substrate of step 1: AMP => Adenosine. AMP + H2O <=> Adenosine + Orthophosphate (R00183, EC 3.1.3.5). Catalysed by 5'-nucleotidase / UDP-sugar diphosphatase: GWP43_10070.
(4) Adenosine => Inosine. Reaction R01560. No gene is listed for this step.
(5) Inosine <=> Hypoxanthine. Inosine + Orthophosphate <=> Hypoxanthine + alpha-D-Ribose 1-phosphate (R01863, EC 2.4.2.1). Catalysed by purine-nucleoside phosphorylase: GWP43_13185; purine-nucleoside phosphorylase: deoD.
(6) Hypoxanthine => Xanthine. Hypoxanthine + NAD+ + H2O <=> Xanthine + NADH + H+ (R01768, EC 1.17.1.4). Catalysed by xanthine dehydrogenase molybdenum-binding subunit: xdhA; xanthine dehydrogenase FAD-binding subunit: xdhB; xanthine dehydrogenase iron-sulfur-binding subunit: GWP43_11905.
(7) Xanthine => Urate. Reaction R02103 (xdhA, xdhB, GWP43_11905), as in step 4 of module M00959.

Adenine ribonucleotide biosynthesis, IMP => ADP,ATP (module M00049, partly present):
(1) IMP => N6-(1,2-Dicarboxyethyl)-AMP. Reaction R01135. No gene is listed for this step.
(2) N6-(1,2-Dicarboxyethyl)-AMP => AMP. Reaction R01083. No gene is listed for this step.
(3) AMP <=> ADP. ATP + AMP <=> 2 ADP (R00127, EC 2.7.4.3). Catalysed by adenylate kinase: GWP43_09495.
(4) ADP <=> ATP. ATP + NDP <=> ADP + Nucleoside triphosphate (R00331, EC 2.7.4.6). Catalysed by nucleoside-diphosphate kinase: GWP43_02205.

Further reactions:
- Adenine <=> AMP. AMP + Diphosphate <=> Adenine + 5-Phospho-alpha-D-ribose 1-diphosphate (R00190, EC 2.4.2.7). Catalysed by adenine phosphoribosyltransferase: GWP43_02545.
- Adenine => Hypoxanthine. Adenine + H2O <=> Hypoxanthine + Ammonia (R01244, EC 3.5.4.2). Catalysed by adenine deaminase: ade (GWP43_11920).
- dGMP => Deoxyguanosine. dGMP + H2O <=> Deoxyguanosine + Orthophosphate (R01968, EC 3.1.3.5). Catalysed by 5'-nucleotidase / UDP-sugar diphosphatase: GWP43_10070.
- Deoxyguanosine <=> Guanine. Deoxyguanosine + Orthophosphate <=> Guanine + 2-Deoxy-D-ribose 1-phosphate (R01969, EC 2.4.2.1). Catalysed by purine-nucleoside phosphorylase: GWP43_13185; purine-nucleoside phosphorylase: deoD.
- Uracil => UMP. UMP + Diphosphate <=> Uracil + 5-Phospho-alpha-D-ribose 1-diphosphate (R00966, EC 2.4.2.9). Catalysed by uracil phosphoribosyltransferase: GWP43_02245.
- UMP => Uridine. UMP + H2O <=> Uridine + Orthophosphate (R00963, EC 3.1.3.5). Catalysed by 5'-nucleotidase / UDP-sugar diphosphatase: GWP43_10070.
- Uridine => UMP. ATP + Uridine <=> ADP + UMP (R00964, EC 2.7.1.48). Catalysed by uridine kinase: GWP43_08530.
- Uridine => UMP. GTP + Uridine <=> GDP + UMP (R00968, EC 2.7.1.48). Catalysed by uridine kinase: GWP43_08530.
- Uridine <=> Uracil. Uridine + Orthophosphate <=> Uracil + alpha-D-Ribose 1-phosphate (R01876, EC 2.4.2.2). Catalysed by pyrimidine-nucleoside phosphorylase: GWP43_01440.
- CMP => Cytidine. CMP + H2O <=> Cytidine + Orthophosphate (R00511, EC 3.1.3.5). Catalysed by 5'-nucleotidase / UDP-sugar diphosphatase: GWP43_10070.
- Cytidine => CMP. ATP + Cytidine <=> ADP + CMP (R00513, EC 2.7.1.48). Catalysed by uridine kinase: GWP43_08530.
- CMP <=> CDP. ATP + CMP <=> ADP + CDP (R00512, EC 2.7.4.25). Catalysed by CMP/dCMP kinase: GWP43_02285.
- Cytidine => CMP. GTP + Cytidine <=> GDP + CMP (R00517, EC 2.7.1.48). Catalysed by uridine kinase: GWP43_08530.
- Cytidine => Uridine. Cytidine + H2O <=> Uridine + Ammonia (R01878, EC 3.5.4.5). Catalysed by cytidine deaminase: GWP43_11180.
- Cytidine <=> Cytosine. Cytidine + Orthophosphate <=> Cytosine + alpha-D-Ribose 1-phosphate (R02296, EC 2.4.2.2). Catalysed by pyrimidine-nucleoside phosphorylase: GWP43_01440.
- dCMP => dUMP. dCMP + H2O <=> dUMP + Ammonia (R01663, EC 3.5.4.12). Catalysed by dCMP deaminase: GWP43_07990.
- dUMP => dUDP. ATP + dUMP <=> ADP + dUDP (R02098, EC 2.7.4.9). Catalysed by dTMP kinase: tmk.
- dUMP => Deoxyuridine. dUMP + H2O <=> Deoxyuridine + Orthophosphate (R02102, EC 3.1.3.5). Catalysed by 5'-nucleotidase / UDP-sugar diphosphatase: GWP43_10070.
- Deoxyuridine => dUMP. ATP + Deoxyuridine <=> ADP + dUMP (R02099, EC 2.7.1.21). Catalysed by thymidine kinase: GWP43_10755.
- dCMP => Deoxycytidine. dCMP + H2O <=> Deoxycytidine + Orthophosphate (R01664, EC 3.1.3.5). Catalysed by 5'-nucleotidase / UDP-sugar diphosphatase: GWP43_10070.
- dCMP <=> dCDP. ATP + dCMP <=> ADP + dCDP (R01665, EC 2.7.4.25). Catalysed by CMP/dCMP kinase: GWP43_02285.
- Deoxycytidine => Deoxyuridine. Deoxycytidine + H2O <=> Deoxyuridine + Ammonia (R02485, EC 3.5.4.5). Catalysed by cytidine deaminase: GWP43_11180.
- dTMP => Thymidine. dTMP + H2O <=> Thymidine + Orthophosphate (R01569, EC 3.1.3.5). Catalysed by 5'-nucleotidase / UDP-sugar diphosphatase: GWP43_10070.
- Thymidine => dTMP. ATP + Thymidine <=> ADP + dTMP (R01567, EC 2.7.1.21). Catalysed by thymidine kinase: GWP43_10755.
- Thymidine <=> Thymine. Thymidine + Orthophosphate <=> Thymine + 2-Deoxy-D-ribose 1-phosphate (R01570, EC 2.4.2.2). Catalysed by pyrimidine-nucleoside phosphorylase: GWP43_01440.
- dTTP => dTMP. dTTP + H2O <=> dTMP + Diphosphate (R11323, EC 3.6.1.-). Catalysed by nucleoside triphosphate pyrophosphatase: maf (GWP43_07665).
- Adenosine <=> Adenine. Adenosine + Orthophosphate <=> Adenine + alpha-D-Ribose 1-phosphate (R01561, EC 2.4.2.1). Catalysed by purine-nucleoside phosphorylase: GWP43_13185; purine-nucleoside phosphorylase: deoD.
- Xanthosine 5'-phosphate => Xanthosine. Xanthosine 5'-phosphate + H2O <=> Xanthosine + Orthophosphate (R02719, EC 3.1.3.5). Catalysed by 5'-nucleotidase / UDP-sugar diphosphatase: GWP43_10070.
- Xanthosine <=> Xanthine. Xanthosine + Orthophosphate <=> Xanthine + alpha-D-Ribose 1-phosphate (R02297, EC 2.4.2.1). Catalysed by purine-nucleoside phosphorylase: GWP43_13185; purine-nucleoside phosphorylase: deoD.
- ATP => dATP. ATP + Formate <=> dATP + CO2 + H2O (R11634, EC 1.1.98.6). Catalysed by ribonucleoside-triphosphate reductase (formate): GWP43_08940.
- GTP => dGTP. GTP + Formate <=> dGTP + CO2 + H2O (R11633, EC 1.1.98.6). Catalysed by ribonucleoside-triphosphate reductase (formate): GWP43_08940.
- UTP => UMP. UTP + H2O <=> UMP + Diphosphate (R00662, EC 3.6.1.-). Catalysed by nucleoside triphosphate pyrophosphatase: maf.
- UTP => dUTP. UTP + Formate <=> dUTP + CO2 + H2O (R11635, EC 1.1.98.6). Catalysed by ribonucleoside-triphosphate reductase (formate): GWP43_08940.
- CTP => CMP. CTP + H2O <=> CMP + Diphosphate (R00515, EC 3.6.1.-). Catalysed by nucleoside triphosphate pyrophosphatase: maf.
- CTP => dCTP. CTP + Formate <=> dCTP + CO2 + H2O (R11636, EC 1.1.98.6). Catalysed by ribonucleoside-triphosphate reductase (formate): GWP43_08940.
- XTP => Xanthosine 5'-phosphate. XTP + H2O <=> Xanthosine 5'-phosphate + Diphosphate (R02720, EC 3.6.1.66). Catalysed by XTP/dITP diphosphohydrolase: rdgB (GWP43_06050).
- dIDP <=> dITP. ATP + dIDP <=> ADP + dITP (R03530, EC 2.7.4.6). Catalysed by nucleoside-diphosphate kinase: GWP43_02205.
- dITP => 2'-Deoxyinosine 5'-phosphate. dITP + H2O <=> 2'-Deoxyinosine 5'-phosphate + Diphosphate (R03531, EC 3.6.1.66). Catalysed by XTP/dITP diphosphohydrolase: rdgB.
- 2'-Deoxyinosine 5'-phosphate => Deoxyinosine. 2'-Deoxyinosine 5'-phosphate + H2O <=> Deoxyinosine + Orthophosphate (R12958, EC 3.1.3.5). Catalysed by 5'-nucleotidase / UDP-sugar diphosphatase: GWP43_10070.
- Deoxyinosine <=> Hypoxanthine. Deoxyinosine + Orthophosphate <=> Hypoxanthine + 2-Deoxy-D-ribose 1-phosphate (R02748, EC 2.4.2.1). Catalysed by purine-nucleoside phosphorylase: GWP43_13185; purine-nucleoside phosphorylase: deoD.
- IDP <=> ITP. ATP + IDP <=> ADP + ITP (R00722, EC 2.7.4.6). Catalysed by nucleoside-diphosphate kinase: GWP43_02205.
- dAMP <=> dADP. ATP + dAMP <=> ADP + dADP (R01547, EC 2.7.4.3). Catalysed by adenylate kinase: GWP43_09495.
- dAMP => Deoxyadenosine. dAMP + H2O <=> Deoxyadenosine + Orthophosphate (R02088, EC 3.1.3.5). Catalysed by 5'-nucleotidase / UDP-sugar diphosphatase: GWP43_10070.
- Deoxyadenosine <=> Adenine. Deoxyadenosine + Orthophosphate <=> Adenine + 2-Deoxy-D-ribose 1-phosphate (R02557, EC 2.4.2.1). Catalysed by purine-nucleoside phosphorylase: GWP43_13185; purine-nucleoside phosphorylase: deoD.

Modules complete in this genome:
- Pyrimidine ribonucleotide biosynthesis, UMP => UDP/UTP,CDP/CTP (M00052)
- Deoxyribonucleotide biosynthesis, ADP/GDP/CDP/UDP => dATP/dGTP/dCTP/dUTP (M00053)
- Pyrimidine deoxyribonucleotide biosynthesis, UDP => dTTP (M00938)
- Guanine ribonucleotide degradation, GMP => Urate (M00959)
